One subsystem of Path2Models BMID000000141996, a genome-scale metabolic model of Shewanella baltica (strain OS223): 10 reactions and 5 genes.
The model assigns no subsystems; reactions are grouped by the KEGG pathway of their KEGG reaction, so a group may be only a fragment of its pathway. Arrows are two-way because the pipeline did not curate directions.

1. 4-carboxymethylenebut-2-en-4-olide lactonohydrolase, EC 3.1.1.45
   H2O + trans-dienelactone ⇌ H(+) + maleylacetate  (intracellular)
   Genes: Sbal223_0985 or Sbal223_3435 or MetaCyc_GJ6Y_1008_MONOMER or MetaCyc_GJ6Y_3545_MONOMER

2. 4-Carboxymethylenebut-2-en-4-olide lactonohydrolase, EC 3.1.1.45
   H2O + 4-carboxylatomethylenebut-2-en-4-olide ⇌ H(+) + maleylacetate  (intracellular)
   Genes: Sbal223_0985 or Sbal223_3435 or MetaCyc_GJ6Y_1008_MONOMER or MetaCyc_GJ6Y_3545_MONOMER

3. 1,3,4,6-tetrachloro-1,4-cyclohexadiene chlorohydrolase, EC 3.8.1.5
   H2O + (3R,6R)-1,3,4,6-tetrachlorocyclohexa-1,4-diene ⇌ H(+) + 2,4,5-trichlorocyclohexa-2,5-dien-1-ol + Cl(-)  (intracellular)
   Genes: Sbal223_2799

4. R05370, EC 3.8.1.5
   H2O + 2,4,5-trichlorocyclohexa-2,5-dien-1-ol ⇌ H(+) + Cl(-) + 2,5-dichloro-2,5-cyclohexadiene-1,4-diol  (intracellular)
   Genes: Sbal223_2799

5. beta-hexachlorocyclohexane halidohydrolase, EC 3.8.1.5
   H2O + beta-hexachlorocyclohexane ⇌ H(+) + Cl(-) + beta-2,3,4,5,6-Pentachlorocyclohexanol  (intracellular)
   Genes: Sbal223_2799

6. beta-2,3,4,5,6-Pentachlorocyclohexanol halidohydrolase, EC 3.8.1.5
   H2O + beta-2,3,4,5,6-Pentachlorocyclohexanol ⇌ H(+) + Cl(-) + beta-2,3,5,6-Tetrachloro-1,4-cyclohexanediol  (intracellular)
   Genes: Sbal223_2799

7. 4-carboxymethylenebut-2-en-4-olide lactonohydrolase, EC 3.1.1.45
   H2O + 2,5-dichloro-trans-dienelactone ⇌ H(+) + 2,5-dichloro-4-oxohex-2-enedioate(2-)  (intracellular)
   Genes: Sbal223_0985 or Sbal223_3435

8. R05511, EC 3.1.1.45
   H2O + cis-2-chloro-4-carboxylatomethylenebut-2-en-1,4-olide ⇌ H(+) + 2-chloromaleylacetate  (intracellular)
   Genes: Sbal223_0985 or Sbal223_3435

9. Protoanemonin lactonohydrolase, EC 3.1.1.45
   H2O + protoanemonin ⇌ H(+) + cis-Acetylacrylate  (intracellular)
   Genes: Sbal223_0985 or Sbal223_3435

10. 2,3,5-trichlorodienelactone lactonohydrolase, EC 3.1.1.45
   H2O + 2,3,5-Trichlorodienelactone ⇌ H(+) + 2,3,5-trichloromaleylacetic acid  (intracellular)
   Genes: Sbal223_0985 or Sbal223_3435

Subsystem: Chlorocyclohexane and chlorobenzene degradation